Penicillin and cephalosporin biosynthesis in Escherichia coli Xuzhou21
Subsystem of Path2Models BMID000000142844, a genome-scale metabolic model of Escherichia coli Xuzhou21. It holds 1 reaction and 1 gene.
The model assigns no subsystems; reactions are grouped by the KEGG pathway of their KEGG reaction, so a group may be only a fragment of its pathway. Arrows are two-way because the pipeline did not curate directions.

1. Penicillin hydrolase, EC 3.5.2.6
   H2O + penicillin <-> penicilloic acid  (intracellular)
   Genes: CDCO157_4817